Gut microbiome atlas model msp_1356: Transport
Organism: Anaeromassilibacillus sp. An250 (metagenomic species pangenome msp_1356)
141 reactions.
The model file names no subsystems; reactions are grouped by the subsystem or pathway that their identifiers have in BiGG, VMH, KEGG or MetaCyc, so a group may be only a fragment of its pathway.

1. t_Cl
   Cl- [boundary] <=> Cl- [cytosol]

2. t_Sulfate
   Sulfate [boundary] <=> Sulfate [cytosol]

3. t_Cu2+
   Cu2+ [boundary] <=> Cu2+ [cytosol]

4. t_Mg
   Mg [boundary] <=> Mg [cytosol]

5. t_Ca2+
   Ca2+ [boundary] <=> Ca2+ [cytosol]

6. t_NH3
   NH3 [boundary] <=> NH3 [cytosol]

7. t_H2O
   H2O [boundary] <=> H2O [cytosol]

8. t_Biomass
   Biomass [boundary] <=> Biomass [cytosol]

9. t_D-Lactate
   D-Lactate [boundary] <=> D-Lactate [cytosol]

10. t_Ethanol
   Ethanol [boundary] <=> Ethanol [cytosol]

11. t_Formate
   Formate [boundary] <=> Formate [cytosol]

12. t_H2
   H2 [boundary] <=> H2 [cytosol]

13. t_L-Lactate
   L-Lactate [boundary] <=> L-Lactate [cytosol]

14. t_Nitrite
   Nitrite [boundary] <=> Nitrite [cytosol]

15. t_Phosphate
   Phosphate [boundary] <=> Phosphate [cytosol]

16. t_Propionate
   Propionate [boundary] <=> Propionate [cytosol]

17. t_O2
   O2 [boundary] <=> O2 [cytosol]

18. t_D-Glucose
   D-Glucose [boundary] <=> D-Glucose [cytosol]

19. t_CO2
   CO2 [boundary] <=> CO2 [cytosol]

20. t_Acetate
   Acetate [boundary] <=> Acetate [cytosol]

21. t_Succinate
   Succinate [boundary] <=> Succinate [cytosol]

22. t_H2S
   H2S [boundary] <=> H2S [cytosol]

23. t_Fe2
   Fe2+ [boundary] <=> Fe2+ [cytosol]

24. t_fe3
   fe3 [boundary] <=> fe3 [cytosol]

25. t_Acetaldehyde
   Acetaldehyde [boundary] <=> Acetaldehyde [cytosol]

26. t_Adenosine
   Adenosine [boundary] <=> Adenosine [cytosol]

27. t_AMP
   AMP [boundary] <=> AMP [cytosol]

28. t_Amylotriose
   Amylotriose [boundary] <=> Amylotriose [cytosol]

29. t_BIOT
   BIOT [boundary] <=> BIOT [cytosol]

30. t_Choline
   Choline [boundary] <=> Choline [cytosol]

31. t_Cytidine
   Cytidine [boundary] <=> Cytidine [cytosol]

32. t_Cytosine
   Cytosine [boundary] <=> Cytosine [cytosol]

33. t_DAlanine
   D-Alanine [boundary] <=> D-Alanine [cytosol]

34. t_Deoxyadenosine
   Deoxyadenosine [boundary] <=> Deoxyadenosine [cytosol]

35. t_Deoxyguanosine
   Deoxyguanosine [boundary] <=> Deoxyguanosine [cytosol]

36. t_Deoxyinosine
   Deoxyinosine [boundary] <=> Deoxyinosine [cytosol]

37. t_Deoxyuridine
   Deoxyuridine [boundary] <=> Deoxyuridine [cytosol]

38. t_DRibose
   D-Ribose [boundary] <=> D-Ribose [cytosol]

39. t_Glycerol
   Glycerol [boundary] <=> Glycerol [cytosol]

40. t_GSH
   GSH [boundary] <=> GSH [cytosol]

41. t_Guanine
   Guanine [boundary] <=> Guanine [cytosol]

42. t_H2S2O3
   H2S2O3 [boundary] <=> H2S2O3 [cytosol]

43. t_Heme
   Heme [boundary] <=> Heme [cytosol]

44. t_Homocysteine
   Homocysteine [boundary] <=> Homocysteine [cytosol]

45. t_HYXN
   HYXN [boundary] <=> HYXN [cytosol]

46. t_Inosine
   Inosine [boundary] <=> Inosine [cytosol]

47. t_LACT
   LACT [boundary] <=> LACT [cytosol]

48. t_LAlanine
   L-Alanine [boundary] <=> L-Alanine [cytosol]

49. t_LArabinose
   L-Arabinose [boundary] <=> L-Arabinose [cytosol]

50. t_LArginine
   L-Arginine [boundary] <=> L-Arginine [cytosol]

51. t_LAsparagine
   L-Asparagine [boundary] <=> L-Asparagine [cytosol]

52. t_LAspartate
   L-Aspartate [boundary] <=> L-Aspartate [cytosol]

53. t_LCysteine
   L-Cysteine [boundary] <=> L-Cysteine [cytosol]

54. t_LGlutamate
   L-Glutamate [boundary] <=> L-Glutamate [cytosol]

55. t_LGlutamine
   L-Glutamine [boundary] <=> L-Glutamine [cytosol]

56. t_LHistidine
   L-Histidine [boundary] <=> L-Histidine [cytosol]

57. t_LInositol
   L-Inositol [boundary] <=> L-Inositol [cytosol]

58. t_LIsoleucine
   L-Isoleucine [boundary] <=> L-Isoleucine [cytosol]

59. t_LLeucine
   L-Leucine [boundary] <=> L-Leucine [cytosol]

60. t_LLysine
   L-Lysine [boundary] <=> L-Lysine [cytosol]

61. t_LMethionine
   L-Methionine [boundary] <=> L-Methionine [cytosol]

62. t_LPhenylalanine
   L-Phenylalanine [boundary] <=> L-Phenylalanine [cytosol]

63. t_LThreonine
   L-Threonine [boundary] <=> L-Threonine [cytosol]

64. t_LTryptophan
   L-Tryptophan [boundary] <=> L-Tryptophan [cytosol]

65. t_LTyrosine
   L-Tyrosine [boundary] <=> L-Tyrosine [cytosol]

66. t_LValine
   L-Valine [boundary] <=> L-Valine [cytosol]

67. t_Maltose
   Maltose [boundary] <=> Maltose [cytosol]

68. t_Niacin
   Niacin [boundary] <=> Niacin [cytosol]

69. t_Ornithine
   Ornithine [boundary] <=> Ornithine [cytosol]

70. t_PPi
   PPi [boundary] <=> PPi [cytosol]

71. t_Pyridoxol
   Pyridoxol [boundary] <=> Pyridoxol [cytosol]

72. t_XAN
   XAN [boundary] <=> XAN [cytosol]

73. t_5Deoxyadenosine
   5'-Deoxyadenosine [boundary] <=> 5'-Deoxyadenosine [cytosol]

74. t_Acetoacetate
   Acetoacetate [boundary] <=> Acetoacetate [cytosol]

75. t_Citrate
   Citrate [boundary] <=> Citrate [cytosol]

76. t_CysGly
   Cys-Gly [boundary] <=> Cys-Gly [cytosol]

77. t_Glycine
   Glycine [boundary] <=> Glycine [cytosol]

78. t_LProline
   L-Proline [boundary] <=> L-Proline [cytosol]

79. t_Maltohexaose
   Maltohexaose [boundary] <=> Maltohexaose [cytosol]

80. t_Methanol
   Methanol [boundary] <=> Methanol [cytosol]

81. t_NAcetylDglucosamine
   N-Acetyl-D-glucosamine [boundary] <=> N-Acetyl-D-glucosamine [cytosol]

82. t_Putrescine
   Putrescine [boundary] <=> Putrescine [cytosol]

83. t_Pyridoxal
   Pyridoxal [boundary] <=> Pyridoxal [cytosol]

84. t_Riboflavin
   Riboflavin [boundary] <=> Riboflavin [cytosol]

85. t_Sorbitol
   Sorbitol [boundary] <=> Sorbitol [cytosol]

86. t_Spermidine
   Spermidine [boundary] <=> Spermidine [cytosol]

87. t_Sucrose
   Sucrose [boundary] <=> Sucrose [cytosol]

88. t_Taurine
   Taurine [boundary] <=> Taurine [cytosol]

89. t_Thiamin
   Thiamin [boundary] <=> Thiamin [cytosol]

90. t_Uracil
   Uracil [boundary] <=> Uracil [cytosol]

91. t_Uridine
   Uridine [boundary] <=> Uridine [cytosol]

92. t_Mn2+
   Mn2+ [boundary] <=> Mn2+ [cytosol]

93. t_Fumarate
   Fumarate [boundary] <=> Fumarate [cytosol]

94. t_Adenine
   Adenine [boundary] <=> Adenine [cytosol]

95. t_Nicotinamide
   Nicotinamide [boundary] <=> Nicotinamide [cytosol]

96. t_Co2+
   Co2+ [boundary] <=> Co2+ [cytosol]

97. t_D-Glutamate
   D-Glutamate [boundary] <=> D-Glutamate [cytosol]

98. t_Chorismate
   Chorismate [boundary] <=> Chorismate [cytosol]

99. t_Folate
   Folate [boundary] <=> Folate [cytosol]

100. t_N-Acetyl-D-mannosamine
   N-Acetyl-D-mannosamine [boundary] <=> N-Acetyl-D-mannosamine [cytosol]

101. t_Siroheme
   Siroheme [boundary] <=> Siroheme [cytosol]

102. t_Menaquinone 7
   Menaquinone 7 [boundary] <=> Menaquinone 7 [cytosol]

103. NADH dehydrogenase (menaquinone-7 & 4 protons), EC 1.6.5.3
   NADH [cytosol] + 5 H+ [cytosol] + Menaquinone 7 [cytosol] => NAD [cytosol] + mql7 [cytosol] + 4 H+ [extracellularC]

104. NADH dehydrogenase (Menaquinone 7 & 2 protons)
   NADH [cytosol] + 3 H+ [cytosol] + Menaquinone 7 [cytosol] => NAD [cytosol] + mql7 [cytosol] + 2 H+ [extracellularC]

105. t_2-Demethylmenaquinone 8
   2-Demethylmenaquinone 8 [boundary] <=> 2-Demethylmenaquinone 8 [cytosol]

106. NADH dehydrogenase (demethylmenaquinone-8 & 3 protons) (periplasm), EC 1.6.5.3
   NADH [cytosol] + 2-Demethylmenaquinone 8 [cytosol] + H+ [extracellularC] => NAD [cytosol] + 2-Demethylmenaquinol 8 [cytosol]

107. NADH dehydrogenase (demethylmenaquinone-8 & 2.8 protons), EC 1.6.5.3
   NADH [cytosol] + 3.8 H+ [cytosol] + 2-Demethylmenaquinone 8 [cytosol] => NAD [cytosol] + 2-Demethylmenaquinol 8 [cytosol] + 2.8 H+ [extracellularC]

108. t_Menaquinone 8
   Menaquinone 8 [boundary] <=> Menaquinone 8 [cytosol]

109. NADH dehydrogenase (menaquinone-8 & 3 protons) (periplasm), EC 1.6.5.3
   NADH [cytosol] + 4 H+ [cytosol] + Menaquinone 8 [cytosol] => NAD [cytosol] + Menaquinol 8 [cytosol] + 3 H+ [extracellularC]

110. NADH dehydrogenase (menaquinone-8 & 2 protons), EC 1.6.5.3
   NADH [cytosol] + 3 H+ [cytosol] + Menaquinone 8 [cytosol] => NAD [cytosol] + Menaquinol 8 [cytosol] + 2 H+ [extracellularC]

111. t_Ubiquinone-8
   Ubiquinone-8 [boundary] <=> Ubiquinone-8 [cytosol]

112. t_2-Oxobutyrate
   2-Oxobutyrate [boundary] <=> 2-Oxobutyrate [cytosol]

113. t_3MOP
   3MOP [boundary] <=> 3MOP [cytosol]

114. t_Neu5Ac
   Neu5Ac [boundary] <=> Neu5Ac [cytosol]

115. t_Glycerol-3-phosphate
   Glycerol-3-phosphate [boundary] <=> Glycerol-3-phosphate [cytosol]

116. t_H+
   H+ [boundary] <=> H+ [cytosol]

117. t_indol
   indol [boundary] <=> indol [cytosol]

118. t_Nicotinamide ribonucleotide
   Nicotinamide ribonucleotide [boundary] <=> Nicotinamide ribonucleotide [cytosol]

119. t_PAN
   PAN [boundary] <=> PAN [cytosol]

120. t_Pyridoxal phosphate
   Pyridoxal phosphate [boundary] <=> Pyridoxal phosphate [cytosol]

121. t_Zn2+
   Zn2+ [boundary] <=> Zn2+ [cytosol]

122. t_meso-2,6-Diaminopimelate
   meso-2,6-Diaminopimelate [boundary] <=> meso-2,6-Diaminopimelate [cytosol]

123. t_L-Serine
   L-Serine [boundary] <=> L-Serine [cytosol]

124. t_D-Fructose
   D-Fructose [boundary] <=> D-Fructose [cytosol]

125. t_D-Mannose
   D-Mannose [boundary] <=> D-Mannose [cytosol]

126. t_beta D-Galactose
   beta D-Galactose [boundary] <=> beta D-Galactose [cytosol]

127. t_L-Fucose
   L-Fucose [boundary] <=> L-Fucose [cytosol]

128. t_Arabinan
   Arabinan [boundary] <=> Arabinan [cytosol]

129. t_Starch
   Starch [boundary] <=> Starch [cytosol]

130. t_octanoate
   octanoate [boundary] <=> octanoate [cytosol]

131. t_Melibiose
   Melibiose [boundary] <=> Melibiose [cytosol]

132. t_Amylose
   Amylose [boundary] <=> Amylose [cytosol]

133. t_Raffinose_Melitose
   Melitose [boundary] <=> Melitose [cytosol]

134. t_Isovaleric_acid
   Isovaleric acid [boundary] <=> Isovaleric acid [cytosol]

135. t_H2O2
   H2O2 [boundary] <=> H2O2 [cytosol]

136. NADH dehydrogenase (ubiquinone-8 & 3 protons) (periplasm), EC 1.6.5.3
   NADH [cytosol] + 4 H+ [cytosol] + Ubiquinone-8 [cytosol] => NAD [cytosol] + Ubiquinol-8 [cytosol] + 3 H+ [extracellularC]

137. NADH:ubiquinone oxidoreductase, EC 1.6.5.3, 1.6.99.3
   QH2 [cytosol] => Q [cytosol] + 2 H+ [extracellularC]

138. NADH dehydrogenase (ubiquinone-8 & 4 protons), EC 1.6.5.3
   NADH [cytosol] + 5 H+ [cytosol] + Ubiquinone-8 [cytosol] => NAD [cytosol] + Ubiquinol-8 [cytosol] + 4 H+ [extracellularC]

139. NADH dehydrogenase (methylmenaquinone-7 & 4 protons), EC 1.6.5.3
   NADH [cytosol] + 5 H+ [cytosol] + methylmenaquinone 7 [cytosol] => NAD [cytosol] + methymenaquinol 7 [cytosol] + 4 H+ [extracellularC]

140. NADH dehydrogenase (ubiquinone-8 & 3.5 protons), EC 1.6.5.3
   NADH [cytosol] + 4.5 H+ [cytosol] + Ubiquinone-8 [cytosol] => NAD [cytosol] + Ubiquinol-8 [cytosol] + 3.5 H+ [extracellularC]

141. t_Sulfite
   Sulfite [boundary] <=> Sulfite [cytosol]